1295140.4 (emmamglass/PATHGENN): Histidine metabolism
Organism: Haemophilus influenzae CGSHiCZ412602
3 reactions and 2 genes.
The model file names no subsystems; reactions are grouped by the subsystem or pathway that their identifiers have in BiGG, VMH, KEGG or MetaCyc, so a group may be only a fragment of its pathway.
Identifiers like hia:H733_1288 are KEGG genes, often of other species, which seem to stand in for this genome's matching genes.

1. 5-Amino-2-oxopentanoate:2-oxoglutarate aminotransferase (rxn38148_c), EC 2.6.1.9
   imidazole acetol-phosphate + L-Glutamate <-> L-histidinol-phosphate + 2-Oxoglutarate  (cytosol)
   Genes: hia:H733_1288

2. Phosphoribosyl-Atp Pyrophosphatase (rxn19898_c), EC 3.6.1.31
   Phosphoribosyl-ATP + H2O -> Phosphoribosyl-AMP + PPi + 2 H+  (cytosol)
   Genes: vff:VITFI_CDS0187

3. 1-(5-phospho-D-ribosyl)-AMP 1,6-hydrolase (rxn30697_c), EC 3.5.4.19
   H2O + Phosphoribosyl-AMP <-> phosphoribosylformiminoaicar-phosphate  (cytosol)
   Genes: vff:VITFI_CDS0187